One subsystem of Path2Models BMID000000140256, a genome-scale metabolic model of Streptococcus agalactiae serotype Ia (strain ATCC 27591 / A909 / CDC SS700): 12 reactions and 5 genes.
The model assigns no subsystems; reactions are grouped by the KEGG pathway of their KEGG reaction, so a group may be only a fragment of its pathway. Arrows are two-way because the pipeline did not curate directions.

1. 2,3-Dihydroxy-3-methylbutanoate hydro-lyase, EC 4.2.1.9
   2,3-dihydroxy-3-methylbutanoate <-> H2O + 3-methyl-2-oxobutanoate  (intracellular)
   KEGG R01209, R04441

2. L-Valine:2-oxoglutarate aminotransferase, EC 2.6.1.42, 2.6.1.6
   3-methyl-2-oxobutanoate + L-glutamate <-> L-valine zwitterion + 2-oxoglutarate  (intracellular)
   Genes: SAK_1241 or SAK_1688 or MetaCyc_GHD7_1242_MONOMER
   KEGG R01214

3. L-Isoleucine:2-oxoglutarate aminotransferase, EC 2.6.1.42, 2.6.1.67
   2-oxoglutarate + L-isoleucine zwitterion <-> (S)-3-methyl-2-oxovalerate + L-glutamate  (intracellular)
   Genes: SAK_1241 or MetaCyc_GHD7_1242_MONOMER
   KEGG R02199

4. L-Isoleucine:NAD+ oxidoreductase(deaminating), EC 1.4.1.9
   H2O + L-isoleucine zwitterion + NAD(+) <-> H(+) + NADH(2-) + NH4(+) + (S)-3-methyl-2-oxovalerate  (intracellular)
   Genes: SAK_1241
   KEGG R02196

5. (R)-2,3-Dihydroxy-3-methylpentanoate hydro-lyase, EC 4.2.1.9
   H2O + (S)-3-methyl-2-oxovalerate <-> (2R,3R)-2,3-dihydroxy-3-methylpentanoate  (intracellular)
   KEGG R05070

6. L-leucine:NAD+ oxidoreductase (deaminating), EC 1.4.1.9
   H(+) + NADH(2-) + NH4(+) + 4-methyl-2-oxopentanoate <-> L-leucine zwitterion + H2O + NAD(+)  (intracellular)
   Genes: SAK_1241
   KEGG R01088

7. L-Leucine:2-oxoglutarate aminotransferase, EC 2.6.1.42, 2.6.1.6, 2.6.1.67
   4-methyl-2-oxopentanoate + L-glutamate <-> L-leucine zwitterion + 2-oxoglutarate  (intracellular)
   Genes: SAK_1241 or MetaCyc_GHD7_1242_MONOMER
   KEGG R01090

8. L-Valine:NAD+ oxidoreductase(deaminating), EC 1.4.1.23, 1.4.1.9
   H(+) + NADH(2-) + NH4(+) + 3-methyl-2-oxobutanoate <-> L-valine zwitterion + H2O + NAD(+)  (intracellular)
   Genes: SAK_1241 or SAK_1688
   KEGG R01434

9. L-Valine:pyruvate aminotransferase, EC 2.6.1.66
   3-methyl-2-oxobutanoate + L-alanine zwitterion <-> L-valine zwitterion + pyruvate  (intracellular)
   Genes: SAK_1688 or SAK_1241
   KEGG R01215

10. pyruvate:2-oxobutanoate acetaldehydetransferase (decarboxylating), EC 2.2.1.6, 4.1.3.18
   H(+) + 2-oxobutanoate + pyruvate <-> (S)-2-hydroxy-2-ethyl-3-oxobutanoate + CO(2)  (intracellular)
   Genes: SAK_1279 or MetaCyc_GHD7_1280_MONOMER
   KEGG R08648

11. pyruvate:pyruvate acetaldehydetransferase (decarboxylating), EC 2.2.1.6, 4.1.3.18
   H(+) + 2 pyruvate <-> CO(2) + 2-acetyllactate  (intracellular)
   Genes: SAK_1279 or MetaCyc_GHD7_1280_MONOMER
   KEGG R00006, R00226

12. L-threonine ammonia-lyase (2-oxobutanoate-forming), EC 4.3.1.19
   NH4(+) + 2-oxobutanoate <-> L-threonine zwitterion  (intracellular)
   KEGG R00996

Subsystem: Valine, leucine and isoleucine biosynthesis